kegg:Glucosinolate biosynthesis in Pseudomonas putida KT2440
Subsystem of Pseudomonas putida KT2440 (brsynth/rptools), a genome-scale metabolic model of Pseudomonas putida KT2440. It holds 3 reactions and 1 gene.

1. R16FBD0E6, EC 2.6.1.42, 2.6.1.6
   L-valine + 2-oxoglutarate <-> 3-methyl-2-oxobutanoate + L-glutamate  (cytoplasm)
   Genes: Q88H54_PSEPK

2. R39997F27, EC 2.6.1.42, 2.6.1.6, 2.6.1.67
   L-leucine + 2-oxoglutarate <-> 4-methyl-2-oxopentanoate + L-glutamate  (cytoplasm)
   Genes: Q88H54_PSEPK

3. R910B980C, EC 2.6.1.42
   2-oxoglutarate + L-isoleucine <-> (S)-3-methyl-2-oxopentanoate + L-glutamate  (cytoplasm)
   Genes: Q88H54_PSEPK